One subsystem of AGORA2 Shigella flexneri 2850 71, a genome-scale metabolic model of Shigella flexneri 2850 71, version 2.01: 15 reactions and 9 genes.

1. 1-deoxy-D-xylulose 5-phosphate synthase, EC 4.1.3.37
   Glyceraldehyde 3-phosphate + H+ + Pyruvate => CO2 + 1-deoxy-D-xylulose 5-phosphate  (cytosol)
   Genes: 766158.3.446.peg
   MetaNetX MNXR55306

2. 1-deoxy-D-xylulose reductoisomerase, reversible, EC 1.1.1.267
   1-deoxy-D-xylulose 5-phosphate + H+ + NADPH <=> 2-C-methyl-D-erythritol 4-phosphate + NADP+  (cytosol)
   Genes: BE84_RS01255
   MetaNetX MNXR1818

3. 2-C-methyl-D-erythritol 4-phosphate cytidylyltransferase, EC 2.7.7.60
   2-C-methyl-D-erythritol 4-phosphate + CTP + H+ => 4-(cytidine 5-diphospho)-2-C-methyl-D-erythritol + Diphosphate  (cytosol)
   Genes: BE84_RS16645
   MetaNetX MNXR69431

4. 4-(cytidine 5-diphospho)-2-C-methyl-D-erythritol kinase, EC 2.7.1.148
   4-(cytidine 5-diphospho)-2-C-methyl-D-erythritol + ATP => 2-phospho-4-(cytidine 5-diphospho)-2-C-methyl-D-erythritol + ADP + H+  (cytosol)
   Genes: BE84_RS07120
   MetaNetX MNXR1102

5. 2-C-methyl-D-erythritol 2,4-cyclodiphosphate synthase, EC 4.6.1.12
   2-phospho-4-(cytidine 5-diphospho)-2-C-methyl-D-erythritol => 2-C-methyl-D-erythritol 2,4-cyclodiphosphate + CMP  (cytosol)
   Genes: BE84_RS16640
   MetaNetX MNXR3474

6. 2C-methyl-D-erythritol 2,4 cyclodiphosphate dehydratase, EC 1.17.7.1
   2-C-methyl-D-erythritol 2,4-cyclodiphosphate + NADH => 1-hydroxy-2-methyl-2-(E)-butenyl 4-diphosphate + H2O + NAD+  (cytosol)
   Genes: BE84_RS14900
   MetaNetX MNXR55700

7. 1-hydroxy-2-methyl-2-(E)-butenyl 4-diphosphate reductase (dmpp), EC 1.17.1.2
   1-hydroxy-2-methyl-2-(E)-butenyl 4-diphosphate + H+ + NADH => Dimethylallyl diphosphate + H2O + NAD+  (cytosol)
   Genes: BE84_RS00510
   MetaNetX MNXR68731

8. 4-hydroxy-3-methylbut-2-enyl diphosphate reductase (NADP), reversible, EC 1.17.1.2
   1-hydroxy-2-methyl-2-(E)-butenyl 4-diphosphate + H+ + NADPH <=> Dimethylallyl diphosphate + H2O + NADP+  (cytosol)
   Genes: BE84_RS00510
   MetaNetX MNXR71767

9. 1-hydroxy-2-methyl-2-(E)-butenyl 4-diphosphate reductase (ipdp), EC 1.17.1.2
   1-hydroxy-2-methyl-2-(E)-butenyl 4-diphosphate + H+ + NADH => H2O + Isopentenyl diphosphate + NAD+  (cytosol)
   Genes: BE84_RS00510
   MetaNetX MNXR55660

10. geranylgeranyltranstransferase, EC 2.5.1.81
   2-trans,6-trans,10-trans-geranylgeranyl diphosphate(3-) + Isopentenyl diphosphate => all-trans-Pentaprenyl diphosphate + Diphosphate  (cytosol)
   Genes: BE84_RS18660
   MetaNetX MNXR71442

11. trans-pentaprenyltranstransferase, EC 2.5.1.90
   Isopentenyl diphosphate + all-trans-Pentaprenyl diphosphate => all-trans-Hexaprenyl diphosphate + Diphosphate  (cytosol)
   Genes: BE84_RS18660
   MetaNetX MNXR74519

12. trans-hexaprenyltranstransferase, EC 2.5.1.30
   all-trans-Hexaprenyl diphosphate + Isopentenyl diphosphate => all-trans-Heptaprenyl diphosphate + Diphosphate  (cytosol)
   Genes: BE84_RS18660
   MetaNetX MNXR69238

13. all-trans-Heptaprenyltransferase, EC 2.5.1.90
   all-trans-Heptaprenyl diphosphate + Isopentenyl diphosphate => all-trans-Octaprenyl diphosphate + Diphosphate  (cytosol)
   Genes: BE84_RS18660
   MetaNetX MNXR74518

14. isopentenyl-diphosphateNAD(P)+ oxidoreductase, EC 1.17.1.2
   1-hydroxy-2-methyl-2-(E)-butenyl 4-diphosphate + H+ + NADPH => H2O + Isopentenyl diphosphate + NADP+  (cytosol)
   Genes: BE84_RS00510
   MetaNetX MNXR57060

15. solanesyl-diphosphate:4-hydroxybenzoate nonaprenyltransferase
   4-hydroxybenzoate + all-trans-Nonaprenyl diphosphate; solanesyl diphosphate <=> Nonaprenyl-4-hydroxybenzoate + Diphosphate  (cytosol)
   Genes: BE84_RS19510

Subsystem: Terpenoid backbone biosynthesis